CoA synthesis in Holdemania filiformis
Subsystem of Holdemania_filiformis_VPI_J1_31B_1_DSM_12042 (opencobra/cobratoolbox), a genome-scale metabolic model of Holdemania filiformis. It holds 7 reactions and 3 genes.

- Coenzyme A + apoprotein => proton + acyl carrier protein + adenosine 3',5'-bismonophosphate(4-) in the cytosol. acyl-carrier protein synthase (EC 2.7.8.7), no gene assigned.
- ATP + (R)-Pantothenate => proton + ADP + D-4'-Phosphopantothenate in the cytosol. pantothenate kinase (EC 2.7.1.33), encoded by 545696.5.peg.3489.
- ATP + L-cysteine + D-4'-Phosphopantothenate => proton + AMP + Diphosphate + N-((R)-4-Phosphopantothenoyl)-L-cysteine in the cytosol. phosphopantothenate-cysteine ligase (EC 6.3.2, 6.3.2.5), encoded by 545696.5.peg.3490.
- proton + N-((R)-4-Phosphopantothenoyl)-L-cysteine => carbon dioxide + Pantetheine 4'-phosphate in the cytosol. phosphopantothenoylcysteine decarboxylase (EC 4.1.1.36), encoded by 545696.5.peg.3490.
- proton + ATP + Pantetheine 4'-phosphate => Diphosphate + Dephospho-CoA in the cytosol. Phosphopantetheine adenylyltransferase (EC 2.7.7.3), encoded by 545696.5.peg.1449.
- ATP + Dephospho-CoA => proton + Coenzyme A + ADP in the cytosol. dephospho-CoA kinase (EC 2.7.1.24), no gene assigned.
- CTP + L-cysteine + D-4'-Phosphopantothenate => proton + Diphosphate + CMP + N-((R)-4-Phosphopantothenoyl)-L-cysteine in the cytosol. (R)-4-Phosphopantothenate:L-cysteine ligase EC:6.3.2.5, encoded by 545696.5.peg.3490.

Genes: 545696.5.peg.3489, 545696.5.peg.3490, 545696.5.peg.1449